Path2Models BMID000000140284: Fatty acid degradation
Organism: Brevundimonas subvibrioides (strain ATCC 15264 / DSM 4735 / LMG 14903 / NBRC 16000 / CB 81)
30 reactions and 33 genes.
The model assigns no subsystems; reactions are grouped by the KEGG pathway of their KEGG reaction, so a group may be only a fragment of its pathway. Arrows are two-way because the pipeline did not curate directions.

1. (S)-3-Hydroxybutanoyl-CoA hydro-lyase, EC 4.2.1.-, 4.2.1.116, 4.2.1.17, 4.2.1.55
   H2O + crotonoyl-CoA(4-) <-> (S)-3-hydroxybutanoyl-CoA(4-)  (intracellular)
   Genes: Bresu_0610 or Bresu_1876 or MetaCyc_GHJJ_1598_MONOMER or MetaCyc_GHJJ_1786_MONOMER or MetaCyc_GHJJ_1901_MONOMER or MetaCyc_GHJJ_2052_MONOMER or MetaCyc_GHJJ_2460_MONOMER or MetaCyc_GHJJ_2692_MONOMER or MetaCyc_GHJJ_3393_MONOMER

2. (S)-3-Hydroxybutanoyl-CoA:NAD+ oxidoreductase, EC 1.1.1.157, 1.1.1.211, 1.1.1.35
   H(+) + NADH(2-) + acetoacetyl-CoA(4-) <-> (S)-3-hydroxybutanoyl-CoA(4-) + NAD(+)  (intracellular)
   Genes: Bresu_0610 or Bresu_0266

3. (S)-3-Hydroxybutanoyl-CoA 3-epimerase, EC 5.1.2.3
   (R)-3-hydroxybutanoyl-CoA(4-) <-> (S)-3-hydroxybutanoyl-CoA(4-)  (intracellular)
   Genes: Bresu_0610

4. (S)-hydroxyhexanoyl-CoA:NAD+ oxidoreductase, EC 1.1.1.211, 1.1.1.35
   H(+) + NADH(2-) + 3-oxohexanoyl-CoA <-> (S)-3-hydroxyhexanoyl-CoA + NAD(+)  (intracellular)
   Genes: Bresu_0610

5. (S)-Hydroxyhexanoyl-CoA hydro-lyase, EC 4.2.1.-, 4.2.1.17, 4.2.1.74
   H2O + trans-hex-2-enoyl-CoA <-> (S)-3-hydroxyhexanoyl-CoA  (intracellular)
   Genes: Bresu_0610 or Bresu_1876

6. (S)-hydroxyoctanoyl-CoA:NAD+ oxidoreductase, EC 1.1.1.211, 1.1.1.35
   H(+) + NADH(2-) + 3-oxooctanoyl-CoA <-> (S)-3-hydroxyoctanoyl-CoA + NAD(+)  (intracellular)
   Genes: Bresu_0610

7. (S)-Hydroxyoctanoyl-CoA hydro-lyase, EC 4.2.1.17, 4.2.1.74
   H2O + trans-oct-2-enoyl-CoA <-> (S)-3-hydroxyoctanoyl-CoA  (intracellular)
   Genes: Bresu_0610 or Bresu_1876

8. (S)-hydroxydecanoyl-CoA:NAD+ oxidoreductase, EC 1.1.1.211, 1.1.1.35
   H(+) + NADH(2-) + 3-oxodecanoyl-CoA <-> (S)-3-hydroxydecanoyl-CoA + NAD(+)  (intracellular)
   Genes: Bresu_0610

9. (S)-Hydroxydecanoyl-CoA hydro-lyase, EC 4.2.1.17, 4.2.1.74
   H2O + trans-dec-2-enoyl-CoA <-> (S)-3-hydroxydecanoyl-CoA  (intracellular)
   Genes: Bresu_0610 or Bresu_1876 or MetaCyc_GHJJ_1598_MONOMER or MetaCyc_GHJJ_1786_MONOMER or MetaCyc_GHJJ_1901_MONOMER or MetaCyc_GHJJ_2052_MONOMER or MetaCyc_GHJJ_2460_MONOMER or MetaCyc_GHJJ_2692_MONOMER or MetaCyc_GHJJ_3393_MONOMER

10. (S)-3-hydroxydodecanoyl-CoA:NAD+ oxidoreductase, EC 1.1.1.211, 1.1.1.35
   H(+) + NADH(2-) + 3-oxolauroyl-CoA <-> (S)-3-hydroxylauroyl-CoA + NAD(+)  (intracellular)
   Genes: Bresu_0610

11. (S)-3-Hydroxydodecanoyl-CoA hydro-lyase, EC 4.2.1.17, 4.2.1.74
   H2O + trans-dodec-2-enoyl-CoA(4-) <-> (S)-3-hydroxylauroyl-CoA  (intracellular)
   Genes: Bresu_0610 or Bresu_1876

12. primary_alcohol:NAD+ oxidoreductase, EC 1.1.1.1, 1.1.1.71
   H(+) + NADH(2-) + aldehyde <-> NAD(+) + a primary alcohol  (intracellular)
   Genes: Bresu_3128 or Bresu_3195 or MetaCyc_GHJJ_2846_MONOMER

13. (S)-3-Hydroxytetradecanoyl-CoA:NAD+ oxidoreductase, EC 1.1.1.211, 1.1.1.35
   H(+) + NADH(2-) + 3-oxotetradecanoyl-CoA <-> (S)-3-hydroxytetradecanoyl-CoA + NAD(+)  (intracellular)
   Genes: Bresu_0610

14. (S)-3-Hydroxytetradecanoyl-CoA hydro-lyase, EC 4.2.1.17, 4.2.1.74
   H2O + trans-tetradec-2-enoyl-CoA <-> (S)-3-hydroxytetradecanoyl-CoA  (intracellular)
   Genes: Bresu_0610 or Bresu_1876

15. Aldehyde:NAD+ oxidoreductase, EC 1.2.1.3, 1.2.1.5
   H2O + aldehyde + NAD(+) <-> 2 H(+) + NADH(2-) + fatty acid anion  (intracellular)
   Genes: Bresu_0896 or Bresu_2007 or Bresu_2945 or MetaCyc_GHJJ_168_MONOMER or MetaCyc_GHJJ_335_MONOMER or MetaCyc_GHJJ_908_MONOMER or MetaCyc_GHJJ_2038_MONOMER or MetaCyc_GHJJ_2080_MONOMER or MetaCyc_GHJJ_2163_MONOMER or MetaCyc_GHJJ_2461_MONOMER or MetaCyc_GHJJ_3001_MONOMER

16. (S)-3-Hydroxyhexadecanoyl-CoA:NAD+ oxidoreductase, EC 1.1.1.211, 1.1.1.35
   H(+) + NADH(2-) + 3-oxopalmitoyl-CoA(4-) <-> NAD(+) + (S)-3-hydroxypalmitoyl-CoA  (intracellular)
   Genes: Bresu_0610

17. (S)-3-Hydroxyhexadecanoyl-CoA hydro-lyase, EC 4.2.1.17, 4.2.1.74
   H2O + (E)-hexadec-2-enoyl-CoA <-> (S)-3-hydroxypalmitoyl-CoA  (intracellular)
   Genes: Bresu_0610 or Bresu_1876

18. rubredoxin:NAD+ oxidoreductase, EC 1.18.1.1, 1.18.1.3, 1.18.1.4
   H(+) + 2 a reduced rubredoxin + NAD(+) <-> NADH(2-) + 2 an oxidized rubredoxin  (intracellular)
   Genes: Bresu_1559

19. Butanoyl-CoA:oxygen 2-oxidoreductase, EC 1.3.3.6, 1.3.8.1, 1.3.8.7, 1.3.99.-, 1.3.99.2, 1.3.99.3
   H(+) + crotonoyl-CoA(4-) + FADH2 <-> H(+) + butanoyl-CoA + FAD  (intracellular)
   Genes: Bresu_0831

20. butanoyl-CoA:acetyl-CoA C-butanoyltransferase, EC 2.3.1.155, 2.3.1.16, 2.3.1.9
   CoA + 3-oxohexanoyl-CoA <-> acetyl-CoA(4-) + butanoyl-CoA  (intracellular)
   Genes: Bresu_0609 or Bresu_0761 or Bresu_1439 or Bresu_2043 or Bresu_3227

21. Acetyl-CoA:acetyl-CoA C-acetyltransferase, EC 2.3.1.16, 2.3.1.9
   CoA + acetoacetyl-CoA(4-) <-> 2 acetyl-CoA(4-)  (intracellular)
   Genes: Bresu_0609 or Bresu_0761 or Bresu_1439 or Bresu_2043 or Bresu_3227

22. Long-chain-fatty-acid:[acyl-carrier-protein] ligase (AMP-forming), EC 6.2.1.20
   ATP + oleate + holo-[acyl-carrier protein] <-> diphosphate(3-) + AMP + acyl-[acyl-carrier protein]  (intracellular)
   Genes: Bresu_2364

23. cis,cis-3,6-Dodecadienoyl-CoA delta3-cis-delta2-trans-isomerase, EC 5.3.3.8
   trans,cis-Lauro-2,6-dienoyl-CoA <-> cis,cis-3,6-Dodecadienoyl-CoA  (intracellular)
   Genes: Bresu_0610

24. Hexanoyl-CoA:(acceptor) 2,3-oxidoreductase, EC 1.3.3.6, 1.3.8.1, 1.3.8.7, 1.3.8.8, 1.3.99.-, 1.3.99.13, 1.3.99.2, 1.3.99.3
   H(+) + FADH2 + trans-hex-2-enoyl-CoA <-> H(+) + hexanoyl-CoA + FAD  (intracellular)
   Genes: Bresu_0831

25. Octanoyl-CoA:oxygen 2-oxidoreductase, EC 1.3.3.6, 1.3.8.7, 1.3.8.8, 1.3.99.-, 1.3.99.13, 1.3.99.3
   H(+) + octanoyl-CoA(4-) + FAD <-> H(+) + FADH2 + trans-oct-2-enoyl-CoA  (intracellular)
   Genes: Bresu_0831

26. Decanoyl-CoA:(acceptor) 2,3-oxidoreductase, EC 1.3.3.6, 1.3.8.7, 1.3.8.8, 1.3.99.-, 1.3.99.13, 1.3.99.3
   H(+) + FADH2 + trans-dec-2-enoyl-CoA <-> H(+) + decanoyl-CoA + FAD  (intracellular)
   Genes: Bresu_0831

27. Lauroyl-CoA:(acceptor) 2,3-oxidoreductase, EC 1.3.3.6, 1.3.8.7, 1.3.8.8, 1.3.99.-, 1.3.99.13, 1.3.99.3
   H(+) + lauroyl-CoA(4-) + FAD <-> H(+) + FADH2 + trans-dodec-2-enoyl-CoA(4-)  (intracellular)
   Genes: Bresu_0831

28. Glutaryl-CoA:(acceptor) 2,3-oxidoreductase (decarboxylating), EC 1.3.8.6, 1.3.99.7
   H(+) + CO(2) + crotonoyl-CoA(4-) + FADH2 <-> 2 H(+) + glutaryl-CoA(5-) + FAD  (intracellular)
   Genes: Bresu_0538

29. Tetradecanoyl-CoA:(acceptor) 2,3-oxidoreductase, EC 1.3.3.6, 1.3.8.7, 1.3.8.8, 1.3.8.9, 1.3.99.-, 1.3.99.13, 1.3.99.3
   H(+) + myristoyl-CoA(4-) + FAD <-> H(+) + FADH2 + trans-tetradec-2-enoyl-CoA  (intracellular)
   Genes: Bresu_0831

30. Palmitoyl-CoA:oxygen 2-oxidoreductase, EC 1.3.3.6, 1.3.8.7, 1.3.8.8, 1.3.8.9, 1.3.99.-, 1.3.99.13, 1.3.99.3
   H(+) + palmitoyl-CoA + FAD <-> H(+) + FADH2 + (E)-hexadec-2-enoyl-CoA  (intracellular)
   Genes: Bresu_0831

Genes: Bresu_0610, Bresu_0266, Bresu_1876, MetaCyc_GHJJ_1598_MONOMER, MetaCyc_GHJJ_1786_MONOMER, MetaCyc_GHJJ_1901_MONOMER, MetaCyc_GHJJ_2052_MONOMER, MetaCyc_GHJJ_2460_MONOMER, MetaCyc_GHJJ_2692_MONOMER, MetaCyc_GHJJ_3393_MONOMER, Bresu_0831, Bresu_2364, Bresu_0609, Bresu_0761, Bresu_1439, Bresu_2043, Bresu_3227, Bresu_3128, Bresu_3195, MetaCyc_GHJJ_2846_MONOMER, Bresu_0538, Bresu_0896, Bresu_2007, Bresu_2945, MetaCyc_GHJJ_168_MONOMER, MetaCyc_GHJJ_335_MONOMER, MetaCyc_GHJJ_908_MONOMER, MetaCyc_GHJJ_2038_MONOMER, MetaCyc_GHJJ_2080_MONOMER, MetaCyc_GHJJ_2163_MONOMER, MetaCyc_GHJJ_2461_MONOMER, MetaCyc_GHJJ_3001_MONOMER, Bresu_1559